One subsystem of filtered-Reactions.tbl (DriesClose/Validation-PaRMMoSaHN), a genome-scale metabolic model of an organism or community that the file does not name: 4 reactions and 1 gene.

- Maltose + Amylotriose <=> D-Glucose + Maltotetraose in the cytosol. Amylomaltase (maltotriose) (EC 2.4.1.25, 2.4.1.3), encoded by KDHFCO_03925.
- Maltose + Maltotetraose <=> D-Glucose + Maltopentaose in the cytosol. Amylomaltase (maltotetraose) (EC 2.4.1.25, 2.4.1.3), encoded by KDHFCO_03925.
- Maltose + Maltopentaose <=> D-Glucose + Maltohexaose in the cytosol. Amylomaltase (maltopentaose) (EC 2.4.1.25, 2.4.1.3), encoded by KDHFCO_03925.
- Maltose + Maltohexaose <=> D-Glucose + Maltoheptaose in the cytosol. Amylomaltase (maltohexaose) (EC 2.4.1.25, 2.4.1.3), encoded by KDHFCO_03925.

Subsystem: starch degradation II